A KEGG organism pathway
Organism: Chlamydia psittaci MN (Prokaryotes > Bacteria > Chlamydiota > Chlamydia)
Projected from a reference pathway through KEGG orthologs, so not all of it need apply to this organism.

## Reactions
L-Glutamine => D-Glucosamine 6-phosphate. L-Glutamine + D-Fructose 6-phosphate <=> L-Glutamate + D-Glucosamine 6-phosphate (R00768, EC 2.6.1.16). Catalysed by glutamine---fructose-6-phosphate transaminase (isomerizing): glmS (B599_0843).
L-Aspartate <=> Oxaloacetate. L-Aspartate + 2-Oxoglutarate <=> Oxaloacetate + L-Glutamate (R00355, EC 2.6.1.1). Catalysed by aspartate aminotransferase: B599_0006.

Name of this pathway: Alanine, aspartate and glutamate metabolism - Chlamydia psittaci MN
KEGG pathway cpsi00250
Class: Metabolism > Amino acid metabolism
